Model Exported from COBRA Toolbox (hongzhonglu/yeast_GEM_multi_omics_analysis): Alanine, aspartate and glutamate metabolism
Organism: Saccharomyces cerevisiae S288C
12 reactions and 13 genes.

reaction | equation | compartment | EC | gene rule | PMID
alanine glyoxylate aminotransferase | glyoxylate + L-alanine → L-glycine + pyruvate | cytoplasm | - | AGX1 [YFL030W] | -
aspartate transaminase | L-glutamate + oxaloacetate → 2-oxoglutarate + L-aspartate | cytoplasm | - | AAT1 [YKL106W] | -
aspartate transaminase | 2-oxoglutarate + L-aspartate ⇌ L-glutamate + oxaloacetate | cytoplasm | - | AAT2 [YLR027C] | -
4-aminobutyrate transaminase | 2-oxoglutarate + gamma-aminobutyrate → L-glutamate + succinic semialdehyde | cytoplasm | - | UGA1 [YGR019W] | -
aspartate transaminase | 2-oxoglutarate + L-aspartate ⇌ L-glutamate + oxaloacetate | cytoplasm | - | AAT2 [YLR027C] | -
glutamate dehydrogenase (NAD) | H2O + L-glutamate + NAD → 2-oxoglutarate + ammonium + H+ + NADH | cytoplasm | - | GDH2 [YDL215C] | -
glutamate dehydrogenase (NADP) | 2-oxoglutarate + ammonium + H+ + NADPH → H2O + L-glutamate + NADP(+) | cytoplasm | - | GDH3 [YAL062W] or GDH1 [YOR375C] | -
glutamine synthetase | ammonium + ATP + L-glutamate → ADP + H+ + L-glutamine + phosphate | cytoplasm | - | GLN1 [YPR035W] | -
asparagine synthase (glutamine-hydrolysing) | ATP + H2O + L-aspartate + L-glutamine → AMP + diphosphate + H+ + L-asparagine + L-glutamate | cytoplasm | - | ASN2 [YGR124W] or ASN1 [YPR145W] | -
L-asparaginase | H2O + L-asparagine → ammonium + L-aspartate | cytoplasm | - | ASP1 [YDR321W] | -
glutamate synthase (NADH2) | 2-oxoglutarate + H+ + L-glutamine + NADH → 2 L-glutamate + NAD | cytoplasm | - | GLT1 [YDL171C] | -
succinate-semialdehyde dehydrogenase (NADP) | H2O + NADP(+) + succinic semialdehyde → 2 H+ + NADPH + succinate | cytoplasm | - | UGA2 [YBR006W] | -

Genes: UGA1, AGX1, ASN2, ASN1, AAT2, AAT1, GDH2, GDH3, GDH1, GLT1, GLN1, ASP1, UGA2